iS_1188 (pascalaldo/bigg_models_data): Transport, Inner Membrane (part 1 of 2)
Organism: an organism or community that the file does not name
296 reactions and 193 genes.

reaction | equation | compartment | EC | gene rule | PMID
1,2 diacylglycerol transport via flipping (periplasm to cytoplasm, n-C12:0) | 1,2-Diacyl-sn-glycerol (didodecanoyl, n-C12:0) [periplasm] -> 1,2-Diacyl-sn-glycerol (didodecanoyl, n-C12:0) [cytosol] | several | - | - | -
1,2 diacylglycerol transport via flipping (periplasm to cytoplasm, n-C14:0) | 1,2-Diacyl-sn-glycerol (ditetradecanoyl, n-C14:0) [periplasm] -> 1,2-Diacyl-sn-glycerol (ditetradecanoyl, n-C14:0) [cytosol] | several | - | - | -
1,2 diacylglycerol transport via flipping (periplasm to cytoplasm, n-C14:1) | 1,2-Diacyl-sn-glycerol (ditetradec-7-enoyl, n-C14:1) [periplasm] -> 1,2-Diacyl-sn-glycerol (ditetradec-7-enoyl, n-C14:1) [cytosol] | several | - | - | -
1,2 diacylglycerol transport via flipping (periplasm to cytoplasm, n-C16:0) | 1,2-Diacyl-sn-glycerol (dihexadecanoyl, n-C16:0) [periplasm] -> 1,2-Diacyl-sn-glycerol (dihexadecanoyl, n-C16:0) [cytosol] | several | - | - | -
1,2 diacylglycerol transport via flipping (periplasm to cytoplasm, n-C16:1) | 1,2-Diacyl-sn-glycerol (dihexadec-9-enoyl, n-C16:1) [periplasm] -> 1,2-Diacyl-sn-glycerol (dihexadec-9-enoyl, n-C16:1) [cytosol] | several | - | - | -
1,2 diacylglycerol transport via flipping (periplasm to cytoplasm, n-C18:0) | 1,2-Diacyl-sn-glycerol (dioctadecanoyl, n-C18:0) [periplasm] -> 1,2-Diacyl-sn-glycerol (dioctadecanoyl, n-C18:0) [cytosol] | several | - | - | -
1,2 diacylglycerol transport via flipping (periplasm to cytoplasm, n-C18:1) | 1,2-Diacyl-sn-glycerol (dioctadec-11-enoyl, n-C18:1) [periplasm] -> 1,2-Diacyl-sn-glycerol (dioctadec-11-enoyl, n-C18:1) [cytosol] | several | - | - | -
(R)-Propane-1,2-diol facilitated transport (periplasm) | (R)-Propane-1,2-diol [periplasm] <-> (R)-Propane-1,2-diol [cytosol] | several | - | - | -
(S)-Propane-1,2-diol facilitated transport (periplasm) | (S)-Propane-1,2-diol [periplasm] <-> (S)-Propane-1,2-diol [cytosol] | several | - | - | -
1,4-alpha-D-glucan transport via ABC system (periplasm) | H2O [cytosol] + 1,4-alpha-D-glucan [periplasm] + ATP [cytosol] -> 1,4-alpha-D-glucan [cytosol] + ADP [cytosol] + H+ [cytosol] + Phosphate [cytosol] | several | - | S3560 and S3559 and S3558 and S3561 | -
2,3-diaminopropionate transport in via proton symport | 2,3-diaminopropionate [periplasm] + H+ [periplasm] -> 2,3-diaminopropionate [cytosol] + H+ [cytosol] | several | - | - | -
2-Acyl-sn-glycero-3-phosphatidate (n-C12:0) transporter via facilitated diffusion (periplasm) | 2-dodecanoyl-sn-glycerol 3-phosphate [periplasm] -> 2-dodecanoyl-sn-glycerol 3-phosphate [cytosol] | several | - | S3043 | -
2-Acyl-sn-glycero-3-phosphatidate (n-C14:0) transporter via facilitated diffusion (periplasm) | 2-tetradecanoyl-sn-glycerol 3-phosphate [periplasm] -> 2-tetradecanoyl-sn-glycerol 3-phosphate [cytosol] | several | - | S3043 | -
2-Acyl-sn-glycero-3-phosphatidate (n-C14:1) transporter via facilitated diffusion (periplasm) | 2-tetradec-7-enoyl-sn-glycerol 3-phosphate [periplasm] -> 2-tetradec-7-enoyl-sn-glycerol 3-phosphate [cytosol] | several | - | S3043 | -
2-Acyl-sn-glycero-3-phosphatidate (n-C16:0) transporter via facilitated diffusion (periplasm) | 2-hexadecanoyl-sn-glycerol 3-phosphate [periplasm] -> 2-hexadecanoyl-sn-glycerol 3-phosphate [cytosol] | several | - | S3043 | -
2-Acyl-sn-glycero-3-phosphatidate (n-C16:1) transporter via facilitated diffusion (periplasm) | 2-hexadec-9-enoyl-sn-glycerol 3-phosphate [periplasm] -> 2-hexadec-9-enoyl-sn-glycerol 3-phosphate [cytosol] | several | - | S3043 | -
2-Acyl-sn-glycero-3-phosphatidate (n-C18:0) transporter via facilitated diffusion (periplasm) | 2-octadecanoyl-sn-glycerol 3-phosphate [periplasm] -> 2-octadecanoyl-sn-glycerol 3-phosphate [cytosol] | several | - | S3043 | -
2-Acyl-sn-glycero-3-phosphatidate (n-C18:1) transporter via facilitated diffusion (periplasm) | 2-octadec-11-enoyl-sn-glycerol 3-phosphate [periplasm] -> 2-octadec-11-enoyl-sn-glycerol 3-phosphate [cytosol] | several | - | S3043 | -
2-Acyl-sn-glycero-3-phosphoethanolamine (n-C12:0) transporter via facilitated diffusion (periplasm) | 2-Acyl-sn-glycero-3-phosphoethanolamine (n-C12:0) [periplasm] -> 2-Acyl-sn-glycero-3-phosphoethanolamine (n-C12:0) [cytosol] | several | - | S3043 | -
2-Acyl-sn-glycero-3-phosphoethanolamine (n-C14:0) transporter via facilitated diffusion (periplasm) | 2-Acyl-sn-glycero-3-phosphoethanolamine (n-C14:0) [periplasm] -> 2-Acyl-sn-glycero-3-phosphoethanolamine (n-C14:0) [cytosol] | several | - | S3043 | -
2-Acyl-sn-glycero-3-phosphoethanolamine (n-C14:1) transporter via facilitated diffusion (periplasm) | 2-Acyl-sn-glycero-3-phosphoethanolamine (n-C14:1) [periplasm] -> 2-Acyl-sn-glycero-3-phosphoethanolamine (n-C14:1) [cytosol] | several | - | S3043 | -
2-Acyl-sn-glycero-3-phosphoethanolamine (n-C16:0) transporter via facilitated diffusion (periplasm) | 2-Acyl-sn-glycero-3-phosphoethanolamine (n-C16:0) [periplasm] -> 2-Acyl-sn-glycero-3-phosphoethanolamine (n-C16:0) [cytosol] | several | - | S3043 | -
2-Acyl-sn-glycero-3-phosphoethanolamine (n-C16:1) transporter via facilitated diffusion (periplasm) | 2-Acyl-sn-glycero-3-phosphoethanolamine (n-C16:1) [periplasm] -> 2-Acyl-sn-glycero-3-phosphoethanolamine (n-C16:1) [cytosol] | several | - | S3043 | -
2-Acyl-sn-glycero-3-phosphoethanolamine (n-C18:0) transporter via facilitated diffusion (periplasm) | 2-Acyl-sn-glycero-3-phosphoethanolamine (n-C18:0) [periplasm] -> 2-Acyl-sn-glycero-3-phosphoethanolamine (n-C18:0) [cytosol] | several | - | S3043 | -
2-Acyl-sn-glycero-3-phosphoethanolamine (n-C18:1) transporter via facilitated diffusion (periplasm) | 2-Acyl-sn-glycero-3-phosphoethanolamine (n-C18:1) [periplasm] -> 2-Acyl-sn-glycero-3-phosphoethanolamine (n-C18:1) [cytosol] | several | - | S3043 | -
2-Acyl-sn-glycero-3-phosphoglycerol (n-C12:0) transporter via facilitated diffusion (periplasm) | 2-Acyl-sn-glycero-3-phosphoglycerol (n-C12:0) [periplasm] -> 2-Acyl-sn-glycero-3-phosphoglycerol (n-C12:0) [cytosol] | several | - | S3043 | -
2-Acyl-sn-glycero-3-phosphoglycerol (n-C14:0) transporter via facilitated diffusion (periplasm) | 2-Acyl-sn-glycero-3-phosphoglycerol (n-C14:0) [periplasm] -> 2-Acyl-sn-glycero-3-phosphoglycerol (n-C14:0) [cytosol] | several | - | S3043 | -
2-Acyl-sn-glycero-3-phosphoglycerol (n-C14:1) transporter via facilitated diffusion (periplasm) | 2-Acyl-sn-glycero-3-phosphoglycerol (n-C14:1) [periplasm] -> 2-Acyl-sn-glycero-3-phosphoglycerol (n-C14:1) [cytosol] | several | - | S3043 | -
2-Acyl-sn-glycero-3-phosphoglycerol (n-C16:0) transporter via facilitated diffusion (periplasm) | 2-Acyl-sn-glycero-3-phosphoglycerol (n-C16:0) [periplasm] -> 2-Acyl-sn-glycero-3-phosphoglycerol (n-C16:0) [cytosol] | several | - | S3043 | -
2-Acyl-sn-glycero-3-phosphoglycerol (n-C16:1) transporter via facilitated diffusion (periplasm) | 2-Acyl-sn-glycero-3-phosphoglycerol (n-C16:1) [periplasm] -> 2-Acyl-sn-glycero-3-phosphoglycerol (n-C16:1) [cytosol] | several | - | S3043 | -
2-Acyl-sn-glycero-3-phosphoglycerol (n-C18:0) transporter via facilitated diffusion (periplasm) | 2-Acyl-sn-glycero-3-phosphoglycerol (n-C18:0) [periplasm] -> 2-Acyl-sn-glycero-3-phosphoglycerol (n-C18:0) [cytosol] | several | - | S3043 | -
2-Acyl-sn-glycero-3-phosphoglycerol (n-C18:1) transporter via facilitated diffusion (periplasm) | 2-Acyl-sn-glycero-3-phosphoglycerol (n-C18:1) [periplasm] -> 2-Acyl-sn-glycero-3-phosphoglycerol (n-C18:1) [cytosol] | several | - | S3043 | -
3-hydroxypropionate transport via proton symport (periplasm) | H+ [cytosol] + 3-Hydroxypropanoate [cytosol] -> 3-Hydroxypropanoate [periplasm] + H+ [periplasm] | several | - | - | -
5-Methylthio-D-ribose transport via proton symport (periplasm) | H+ [cytosol] + 5-Methylthio-D-ribose [cytosol] -> H+ [periplasm] + 5-Methylthio-D-ribose [periplasm] | several | - | - | -
acetaldehyde reversible transport (periplasm) | Acetaldehyde [periplasm] <-> Acetaldehyde [cytosol] | several | - | none (spontaneous) | -
N-Acetyl-D-glucosamine transport via PEP:Pyr PTS  (periplasm) | Phosphoenolpyruvate [cytosol] + N-Acetyl-D-glucosamine [periplasm] -> N-Acetyl-D-glucosamine 6-phosphate [cytosol] + Pyruvate [cytosol] | several | - | (S2618 and S1185 and S2616 and S2617) or (S0625 and S2616 and S2617) | -
pyruvate reversible transport via proton symport (periplasm) | H+ [periplasm] + Pyruvate [periplasm] <-> H+ [cytosol] + Pyruvate [cytosol] | several | - | - | -
N-acetyl-D-mannosamine transport via PTS  (periplasm) | N-Acetyl-D-mannosamine [periplasm] + Phosphoenolpyruvate [cytosol] -> N-Acetyl-D-mannosamine 6-phosphate [cytosol] + Pyruvate [cytosol] | several | - | S1526 and S1525 and S1524 and S2616 and S2617 | -
N-acetylmuramate transport via PEP:Pyr PTS (periplasm) | N-Acetylmuramate [periplasm] + Phosphoenolpyruvate [cytosol] -> N-acetylmuramate 6-phosphate [cytosol] + Pyruvate [cytosol] | several | - | S2618 and S2630 and S2616 and S2617 | -
N-acetylneuraminate proton symport (periplasm) | H+ [periplasm] + N-Acetylneuraminate [periplasm] -> N-Acetylneuraminate [cytosol] + H+ [cytosol] | several | - | S3477 | -
O-Acetyl-L-serine export via facilitated transport | O-Acetyl-L-serine [cytosol] -> O-Acetyl-L-serine [periplasm] | several | - | S2813 or S1688 | -
acetate reversible transport via proton symport (periplasm) | H+ [periplasm] + Acetate [periplasm] <-> Acetate [cytosol] + H+ [cytosol] | several | - | - | -
Na+/Acetate symport (periplasm) | Sodium [periplasm] + Acetate [periplasm] -> Acetate [cytosol] + Sodium [cytosol] | several | - | S3594 | -
adenine transport via proton symport (reversible) (periplasm) | H+ [periplasm] + Adenine [periplasm] <-> H+ [cytosol] + Adenine [cytosol] | several | - | S4075 or S3971 | -
adenosine transport in via proton symport (periplasm) | H+ [periplasm] + Adenosine [periplasm] -> H+ [cytosol] + Adenosine [cytosol] | several | - | S3164 or S2598 | -
Adenosylcobalamin transport via ABC system (periplasm) | H2O [cytosol] + ATP [cytosol] + Adenosylcobalamin [periplasm] -> ADP [cytosol] + H+ [cytosol] + Adenosylcobalamin [cytosol] + Phosphate [cytosol] | several | - | S1637 and S1639 and S0153 | -
2-oxoglutarate reversible transport via symport (periplasm) | 2-Oxoglutarate [periplasm] + H+ [periplasm] <-> H+ [cytosol] + 2-Oxoglutarate [cytosol] | several | - | S2822 | -
D-alanyl-D-alanine (DalaDala) transport via ABC system (periplasm) | D-Alanyl-D-alanine [periplasm] + H2O [cytosol] + ATP [cytosol] -> D-Alanyl-D-alanine [cytosol] + ADP [cytosol] + H+ [cytosol] + Phosphate [cytosol] | several | - | S4191 and S4192 and S4193 and S4194 and S4195 | -
L-alanine transport via ABC system (periplasm) | L-Alanine [periplasm] + H2O [cytosol] + ATP [cytosol] -> ADP [cytosol] + H+ [cytosol] + Phosphate [cytosol] + L-Alanine [cytosol] | several | - | S4291 and S4290 and S4288 and S4285 and S4289 | -
L-alanine reversible transport via proton symport (periplasm) | L-Alanine [periplasm] + H+ [periplasm] <-> H+ [cytosol] + L-Alanine [cytosol] | several | - | - | -
L-alanine transport in via proton symport (periplasm) | L-Alanine [periplasm] + H+ [periplasm] -> H+ [cytosol] + L-Alanine [cytosol] | several | - | S4543 | -
aerobactin transport via ABC system (periplasm) | Aerobactin [periplasm] + H2O [cytosol] + ATP [cytosol] -> ADP [cytosol] + Aerobactin [cytosol] + H+ [cytosol] + Phosphate [cytosol] | several | - | S0148 and S0146 and S0147 | -
arbutin transport via PEP:Pyr PTS (periplasm) | Phosphoenolpyruvate [cytosol] + Arbutin [periplasm] -> Arbutin 6-phosphate [cytosol] + Pyruvate [cytosol] | several | - | S4039 and S2616 and S2617 | -
L-ascorbate transport via PEP:Pyr PTS (periplasm) | Phosphoenolpyruvate [cytosol] + L-Ascorbate [periplasm] -> L-ascorbate-6-phosphate [cytosol] + Pyruvate [cytosol] | several | - | S2616 and S2617 and S4620 and S4619 and S4618 | -
L-asparagine transport via ABC system (periplasm) | L-Asparagine [periplasm] + H2O [cytosol] + ATP [cytosol] -> H+ [cytosol] + Phosphate [cytosol] + ADP [cytosol] + L-Asparagine [cytosol] | several | - | - | -
arsenite efflux via ATP hydrolysis (periplasm) | ATP [cytosol] + H2O [cytosol] + arsenite [cytosol] -> ADP [cytosol] + H+ [cytosol] + arsenite [periplasm] + Phosphate [cytosol] | several | 3.6.3.16 | S4233 | -
L-aspartate transport via ABC system (periplasm) | H2O [cytosol] + ATP [cytosol] + L-Aspartate [periplasm] -> ADP [cytosol] + H+ [cytosol] + L-Aspartate [cytosol] + Phosphate [cytosol] | several | 3.6.3.21 | S0648 and S0649 and S0650 and S0651 | -
L-aspartate transport in via proton symport (periplasm) reversible | L-Aspartate [periplasm] + H+ [periplasm] <-> H+ [cytosol] + L-Aspartate [cytosol] | several | - | - | -
succinate:aspartate antiporter (periplasm) | Succinate [cytosol] + L-Aspartate [periplasm] <-> Succinate [periplasm] + L-Aspartate [cytosol] | several | - | S4559 or S3630 or S0682 | - Closed in the default model.
succinate transport via proton symport (2 H) (periplasm) | Succinate [periplasm] + 2 H+ [periplasm] -> Succinate [cytosol] + 2 H+ [cytosol] | several | - | S4207 | -
Citrate transport via succinate antiport (periplasm) | Citrate [periplasm] + Succinate [cytosol] -> Succinate [periplasm] + Citrate [cytosol] | several | - | citT | -
citrate transport out via proton antiport (periplasm) | H+ [periplasm] + Citrate [cytosol] -> H+ [cytosol] + Citrate [periplasm] | several | - | - | -
Succintate transport via proton symport (3 H) (periplasm) | Succinate [periplasm] + 3 H+ [periplasm] -> Succinate [cytosol] + 3 H+ [cytosol] | several | - | S3630 or S4559 | -
succinate transport out via proton antiport (periplasm) | Succinate [cytosol] + H+ [periplasm] -> Succinate [periplasm] + H+ [cytosol] | several | - | - | -
succinate:fumarate antiporter (periplasm) | Fumarate [periplasm] + Succinate [cytosol] <-> Succinate [periplasm] + Fumarate [cytosol] | several | - | S3630 or S0682 or S4559 | - Closed in the default model.
succinate:malate antiporter (periplasm) | Succinate [cytosol] + L-Malate [periplasm] <-> Succinate [periplasm] + L-Malate [cytosol] | several | - | S4559 or S3630 or S0682 | - Closed in the default model.
L-malate transport out via proton antiport (periplasm) | L-Malate [cytosol] + H+ [periplasm] -> H+ [cytosol] + L-Malate [periplasm] | several | - | - | -
Malate transport via proton symport (2 H) (periplasm) | 2 H+ [periplasm] + L-Malate [periplasm] -> 2 H+ [cytosol] + L-Malate [cytosol] | several | - | S4207 | -
Malate transport via proton symport (3 H) (periplasm) | L-Malate [periplasm] + 3 H+ [periplasm] -> L-Malate [cytosol] + 3 H+ [cytosol] | several | - | S3630 or S4559 | -
succinate:D-tartrate antiporter (periplasm) | Succinate [cytosol] + D-tartrate [periplasm] <-> Succinate [periplasm] + D-tartrate [cytosol] | several | - | S3630 | - Closed in the default model.
Tartrate/succinate antiporter (periplasm) | Succinate [cytosol] + L-tartrate [periplasm] <-> L-tartrate [cytosol] + Succinate [periplasm] | several | - | S3309 | -
Aspartate transport via proton symport (2 H) (periplasm) | 2 H+ [periplasm] + L-Aspartate [periplasm] -> 2 H+ [cytosol] + L-Aspartate [cytosol] | several | - | S4207 | -
L-asparate transport via proton symport (3 H) (periplasm) | 3 H+ [periplasm] + L-Aspartate [periplasm] -> 3 H+ [cytosol] + L-Aspartate [cytosol] | several | - | S4559 or S3630 | -
L-aspartate transport in via proton symport (periplasm) | H+ [periplasm] + L-Aspartate [periplasm] -> H+ [cytosol] + L-Aspartate [cytosol] | several | - | S3604 | -
beta-alanine transport in via proton symport (periplasm) | beta-Alanine [periplasm] + H+ [periplasm] -> beta-Alanine [cytosol] + H+ [cytosol] | several | - | S4543 | -
Biotin transport via proton symport (periplasm) | Biotin [periplasm] + H+ [periplasm] -> H+ [cytosol] + Biotin [cytosol] | several | - | - | -
butanesulfonate transport via ABC system (periplasm) | H2O [cytosol] + butanesulfonate [periplasm] + ATP [cytosol] -> ADP [cytosol] + H+ [cytosol] + butanesulfonate [cytosol] + Phosphate [cytosol] | several | - | (S1000 and S0994 and ssuC) or (S0274 and S0273 and S0272) | -
Cobinamide transport via ABC system (uptake, periplasm) | H2O [cytosol] + Cobinamide [periplasm] + ATP [cytosol] -> ADP [cytosol] + H+ [cytosol] + Cobinamide [cytosol] + Phosphate [cytosol] | several | 3.6.3.33 | S1637 and S1639 and S0153 | -
Cob(1)alamin transport via ABC system (periplasm) | Cob(I)alamin [periplasm] + H2O [cytosol] + ATP [cytosol] -> Cob(I)alamin [cytosol] + H+ [cytosol] + Phosphate [cytosol] + ADP [cytosol] | several | 3.6.3.33 | S1637 and S1639 and S0153 | -
L-Cysteinylglycine (Cys-Gly) transport via ABC system (periplasm) | Cys-Gly [periplasm] + H2O [cytosol] + ATP [cytosol] -> ADP [cytosol] + H+ [cytosol] + Phosphate [cytosol] + Cys-Gly [cytosol] | several | - | S4191 and S4192 and S4193 and S4194 and S4195 | -
choline transport via ABC system (periplasm) | H2O [cytosol] + Choline [periplasm] + ATP [cytosol] -> Choline [cytosol] + ADP [cytosol] + H+ [cytosol] + Phosphate [cytosol] | several | - | S2342 and S2343 and S2344 and S2345 | -
chitobiose transport via PEP:Pyr PTS (periplasm) | Phosphoenolpyruvate [cytosol] + N,N'-diacetylchitobiose [periplasm] -> diacetylchitobiose-6-phosphate [cytosol] + Pyruvate [cytosol] | several | - | S2617 | -
CO2 transporter via diffusion (periplasm) | CO2 [periplasm] <-> CO2 [cytosol] | several | - | none (spontaneous) | -
coprogen transport via ABC system (periplasm) | H2O [cytosol] + ATP [cytosol] + coprogen [periplasm] -> ADP [cytosol] + H+ [cytosol] + Phosphate [cytosol] + coprogen [cytosol] | several | - | S0148 and S0146 and S0147 | -
L-carnitine transport via ABC system (periplasm) | H2O [cytosol] + ATP [cytosol] + L-Carnitine [periplasm] -> ADP [cytosol] + H+ [cytosol] + Phosphate [cytosol] + L-Carnitine [cytosol] | several | - | S2891 and S2892 and S2893 | -
L-carnitine outward transport (H+ antiport) | L-Carnitine [periplasm] + H+ [periplasm] <-> H+ [cytosol] + L-Carnitine [cytosol] | several | - | S3618 | -
Carnitine/butyrobetaine antiporter (periplasm) | L-Carnitine [periplasm] + gamma-butyrobetaine [cytosol] -> gamma-butyrobetaine [periplasm] + L-Carnitine [cytosol] | several | - | S0039 | -
crotonobetaine transport via ABC system (periplasm) | crotonobetaine [periplasm] + H2O [cytosol] + ATP [cytosol] -> ADP [cytosol] + H+ [cytosol] + crotonobetaine [cytosol] + Phosphate [cytosol] | several | - | S2891 and S2892 and S2893 | -
cronobetaine outward transport (H+ antiport) | crotonobetaine [periplasm] + H+ [periplasm] <-> H+ [cytosol] + crotonobetaine [cytosol] | several | - | S3618 | -
D-cysteine uptake via ABC system (periplasm) | H2O [cytosol] + D-Cysteine [periplasm] + ATP [cytosol] -> ADP [cytosol] + H+ [cytosol] + D-Cysteine [cytosol] + Phosphate [cytosol] | several | - | - | -
cytidine transport in via proton symport (periplasm) | H+ [periplasm] + Cytidine [periplasm] -> H+ [cytosol] + Cytidine [cytosol] | several | - | S2598 or S3164 | -
D-lactate transport via proton symport (periplasm) | H+ [periplasm] + D-Lactate [periplasm] <-> H+ [cytosol] + D-Lactate [cytosol] | several | - | S4126 or S3215 | -
deoxyadenosine transport in via proton symport (periplasm) | H+ [periplasm] + Deoxyadenosine [periplasm] -> H+ [cytosol] + Deoxyadenosine [cytosol] | several | - | S3164 or S2598 | -
D-alanine transport in via proton symport (periplasm) | D-Alanine [periplasm] + H+ [periplasm] -> D-Alanine [cytosol] + H+ [cytosol] | several | - | S4543 | -
M-diaminopimelic acid ABC transport (periplasm) | H2O [cytosol] + ATP [cytosol] + meso-2,6-Diaminoheptanedioate [periplasm] -> ADP [cytosol] + meso-2,6-Diaminoheptanedioate [cytosol] + H+ [cytosol] + Phosphate [cytosol] | several | - | - | -
deoxycytidine transport in via proton symport (periplasm) | H+ [periplasm] + Deoxycytidine [periplasm] -> H+ [cytosol] + Deoxycytidine [cytosol] | several | - | S2598 or S3164 | -
2-dehydro-3-deoxy-D-gluconate transport via proton symport, reversible (periplasm) | 2-Dehydro-3-deoxy-D-gluconate [periplasm] + H+ [periplasm] <-> H+ [cytosol] + 2-Dehydro-3-deoxy-D-gluconate [cytosol] | several | - | S3762 | -
deoxyguanosine transport in via proton symport (periplasm) | H+ [periplasm] + Deoxyguanosine [periplasm] -> H+ [cytosol] + Deoxyguanosine [cytosol] | several | - | S3164 | -
Dihydroxyacetone transport via facilitated diffusion (periplasm) | Dihydroxyacetone [periplasm] <-> Dihydroxyacetone [cytosol] | several | - | - | -
deoxyinosine transport in via proton symport (periplasm) | Deoxyinosine [periplasm] + H+ [periplasm] -> H+ [cytosol] + Deoxyinosine [cytosol] | several | - | S3164 | -
Dimethyl sulfoxide transport via diffusion (periplasm) | Dimethyl sulfoxide [periplasm] <-> Dimethyl sulfoxide [cytosol] | several | - | none (spontaneous) | -
D-serine transport in via proton symport (periplasm) | H+ [periplasm] + D-Serine [periplasm] -> H+ [cytosol] + D-Serine [cytosol] | several | - | S4543 | -
deoxyuridine transport in via proton symport (periplasm) | H+ [periplasm] + Deoxyuridine [periplasm] -> H+ [cytosol] + Deoxyuridine [cytosol] | several | - | S3164 or S2598 | -
ethanolamine transport in via proton symport | Ethanolamine [periplasm] + H+ [periplasm] -> H+ [cytosol] + Ethanolamine [cytosol] | several | - | - | -
ethanesulfonate transport via ABC system (periplasm) | H2O [cytosol] + ethanesulfonate [periplasm] + ATP [cytosol] -> ADP [cytosol] + H+ [cytosol] + ethanesulfonate [cytosol] + Phosphate [cytosol] | several | - | S1000 and S0994 and ssuC | -
ethanol reversible transport via diffusion (periplasm) | Ethanol [periplasm] <-> Ethanol [cytosol] | several | - | none (spontaneous) | -
Fructose-6-phosphate transport via phosphate antiport (periplasm) | D-Fructose 6-phosphate [periplasm] + 2 Phosphate [cytosol] -> D-Fructose 6-phosphate [cytosol] + 2 Phosphate [periplasm] | several | - | S3973 | -
formaldehyde transport via diffusion (periplasm) | Formaldehyde [periplasm] <-> Formaldehyde [cytosol] | several | - | none (spontaneous) | -
enterochelin transport (secretion) | Enterochelin [cytosol] + H+ [periplasm] -> H+ [cytosol] + Enterochelin [periplasm] | several | - | S0511 | -
Fructoselysine transport via proton symport (periplasm) | H+ [periplasm] + fructoselysine [periplasm] -> fructoselysine [cytosol] + H+ [cytosol] | several | - | frlA | -
D-fructuronate transport via proton symport, reversible (periplasm) | D-Fructuronate [periplasm] + H+ [periplasm] <-> D-Fructuronate [cytosol] + H+ [cytosol] | several | - | S4455 | -
Fructose transport via PEP:Pyr PTS (f6p generating) (periplasm) | Phosphoenolpyruvate [cytosol] + D-Fructose [periplasm] -> D-Fructose 6-phosphate [cytosol] + Pyruvate [cytosol] | several | - | S1526 and S1525 and S1524 and S2616 and S2617 | -
D-fructose transport via PEP:Pyr PTS (periplasm) | Phosphoenolpyruvate [cytosol] + D-Fructose [periplasm] -> D-Fructose 1-phosphate [cytosol] + Pyruvate [cytosol] | several | - | S2381 and S2383 and S2616 and S2617 | -
L-fucose transport via proton symport (periplasm) | H+ [periplasm] + L-Fucose [periplasm] <-> L-Fucose [cytosol] + H+ [cytosol] | several | - | S3010 | -
Fumarate transport via proton symport (2 H) (periplasm) | Fumarate [periplasm] + 2 H+ [periplasm] -> 2 H+ [cytosol] + Fumarate [cytosol] | several | - | S4207 | -
Fumarate transport via proton symport (3 H) (periplasm) | Fumarate [periplasm] + 3 H+ [periplasm] -> Fumarate [cytosol] + 3 H+ [cytosol] | several | - | S4559 or S3630 or S0682 | -
Glucose-6-phosphate transport via phosphate antiport (periplasm) | D-Glucose 6-phosphate [periplasm] + 2 Phosphate [cytosol] -> 2 Phosphate [periplasm] + D-Glucose 6-phosphate [cytosol] | several | - | S3973 | -
L-galactonate transport via proton symport (periplasm) | H+ [periplasm] + L-Galactonate [periplasm] -> H+ [cytosol] + L-Galactonate [cytosol] | several | - | S4657 | -
D-galactonate transport via proton symport (periplasm) | H+ [periplasm] + D-Galactonate [periplasm] -> H+ [cytosol] + D-Galactonate [cytosol] | several | - | S3998 | -
D-galactarte transport via proton symport, reversible (periplasm) | H+ [periplasm] + D-Galactarate [periplasm] <-> D-Galactarate [cytosol] + H+ [cytosol] | several | - | S2996 or S3379 | -
Galactitol transport via PEP:Pyr PTS (periplasm) | Galactitol [periplasm] + Phosphoenolpyruvate [cytosol] -> Pyruvate [cytosol] + Galactitol 1-phosphate [cytosol] | several | - | S2282 and S2281 and S2280 and S2616 and S2617 | -
D-galacturonate transport via proton symport, reversible (periplasm) | D-Galacturonate [periplasm] + H+ [periplasm] <-> D-Galacturonate [cytosol] + H+ [cytosol] | several | - | S3340 | -
D-galactose transport via ABC system (periplasm) | D-Galactose [periplasm] + H2O [cytosol] + ATP [cytosol] -> ADP [cytosol] + H+ [cytosol] + D-Galactose [cytosol] + Phosphate [cytosol] | several | 3.6.3.17 | S2363 and S2364 and S2362 | -
D-galactose transport in via proton symport (periplasm) | D-Galactose [periplasm] + H+ [periplasm] -> H+ [cytosol] + D-Galactose [cytosol] | several | - | S3138 | -
D-Glucosamine 6-phosphate transport via phosphate antiport (periplasm) | D-Glucosamine 6-phosphate [periplasm] + 2 Phosphate [cytosol] -> D-Glucosamine 6-phosphate [cytosol] + 2 Phosphate [periplasm] | several | - | S3973 | -
D-glucosamine transport via PEP:Pyr PTS (periplasm) | Phosphoenolpyruvate [cytosol] + D-Glucosamine [periplasm] -> D-Glucosamine 6-phosphate [cytosol] + Pyruvate [cytosol] | several | - | S1526 and S1525 and S1524 and S2616 and S2617 | -
D-gluconate transport via proton symport, reversible (periplasm) | D-Gluconate [periplasm] + H+ [periplasm] <-> D-Gluconate [cytosol] + H+ [cytosol] | several | - | S4455 or S4304 or S4327 | -
D-glucarate transport via proton symport, reversible (periplasm) | H+ [periplasm] + D-Glucarate [periplasm] <-> H+ [cytosol] + D-Glucarate [cytosol] | several | - | S3379 or S2996 | -
D-glucuronate transport via proton symport, reversible (periplasm) | D-Glucuronate [periplasm] + H+ [periplasm] <-> D-Glucuronate [cytosol] + H+ [cytosol] | several | - | S3762 or S3340 | -
D-glucose transport via ABC system (periplasm) | H2O [cytosol] + ATP [cytosol] + D-Glucose [periplasm] -> ADP [cytosol] + H+ [cytosol] + D-Glucose [cytosol] + Phosphate [cytosol] | several | 3.6.3.17 | S2363 and S2364 and S2362 | -
D-glucose transport via PEP:Pyr PTS (periplasm) | Phosphoenolpyruvate [cytosol] + D-Glucose [periplasm] -> Pyruvate [cytosol] + D-Glucose 6-phosphate [cytosol] | several | - | (S2618 and S1778 and S2616 and S2617) or (S2618 and S1185 and S2616 and S2617) or (S1526 and S1525 and S1524 and S2616 and S2617) | -
D-glucose transport in via proton symport (periplasm) | H+ [periplasm] + D-Glucose [periplasm] -> H+ [cytosol] + D-Glucose [cytosol] | several | - | S3138 | -
L-glutamine transport via ABC system (periplasm) | H2O [cytosol] + ATP [cytosol] + L-Glutamine [periplasm] -> ADP [cytosol] + H+ [cytosol] + Phosphate [cytosol] + L-Glutamine [cytosol] | several | 3.6.3.21 | S0804 and S0803 and S0802 | -
L-glutamate transport via ABC system (periplasm) | L-Glutamate [periplasm] + H2O [cytosol] + ATP [cytosol] -> ADP [cytosol] + L-Glutamate [cytosol] + H+ [cytosol] + Phosphate [cytosol] | several | 3.6.3.21 | S0648 and S0649 and S0650 and S0651 | -
4-aminobutyrate/glutamate antiport (periplasm) | L-Glutamate [periplasm] + 4-Aminobutanoate [cytosol] <-> L-Glutamate [cytosol] + 4-Aminobutanoate [periplasm] | several | - | S1868 | -
4-aminobutyrate transport in via proton symport (periplasm) | 4-Aminobutanoate [periplasm] + H+ [periplasm] -> H+ [cytosol] + 4-Aminobutanoate [cytosol] | several | - | S2875 | -
L-glutamate transport via proton symport, reversible (periplasm) | L-Glutamate [periplasm] + H+ [periplasm] <-> L-Glutamate [cytosol] + H+ [cytosol] | several | - | S3604 | -
Na+/glutamate symport (periplasm) | L-Glutamate [periplasm] + Sodium [periplasm] -> L-Glutamate [cytosol] + Sodium [cytosol] | several | - | S4076 | -
Glyceraldehyde facilitated diffusion (periplasm) | D-Glyceraldehyde [periplasm] <-> D-Glyceraldehyde [cytosol] | several | - | S3742 | -
Glycine betaine transport via ABC system (periplasm) | ATP [cytosol] + H2O [cytosol] + Glycine betaine [periplasm] -> ADP [cytosol] + Glycine betaine [cytosol] + H+ [cytosol] + Phosphate [cytosol] | several | - | S2342 and S2343 and S2344 and S2345 | -
Glycine betaine transport via proton symport (periplasm) | H+ [periplasm] + Glycine betaine [periplasm] -> Glycine betaine [cytosol] + H+ [cytosol] | several | - | S3618 | -
Glycerol-3-phosphate : phosphate antiporter (periplasm) | Glycerol 3-phosphate [periplasm] + Phosphate [cytosol] -> Phosphate [periplasm] + Glycerol 3-phosphate [cytosol] | several | - | S2455 | -
D-glycerate transport via proton symport, reversible (periplasm) | (R)-Glycerate [periplasm] + H+ [periplasm] <-> (R)-Glycerate [cytosol] + H+ [cytosol] | several | - | S2996 or S3379 | -
glycolate transport via proton symport, reversible (periplasm) | H+ [periplasm] + Glycolate [periplasm] <-> H+ [cytosol] + Glycolate [cytosol] | several | - | S4126 or S3215 | -
glycolate transport via sodium symport (periplasm) | Glycolate [periplasm] + Sodium [periplasm] -> Glycolate [cytosol] + Sodium [cytosol] | several | - | S3594 | -
glycerol transport via channel (periplasm) | Glycerol [cytosol] <-> Glycerol [periplasm] | several | - | S3742 (can also be spontaneous) | -
glycine transport in via proton symport (periplasm) | Glycine [periplasm] + H+ [periplasm] -> Glycine [cytosol] + H+ [cytosol] | several | - | S4543 | -
glycine reversible transport via proton symport (periplasm) | Glycine [periplasm] + H+ [periplasm] <-> Glycine [cytosol] + H+ [cytosol] | several | - | - | -
guanosine transport in via proton symport (periplasm) | Guanosine [periplasm] + H+ [periplasm] -> H+ [cytosol] + Guanosine [cytosol] | several | - | S3164 | -
guanine transport in via proton symport (periplasm) | Guanine [periplasm] + H+ [periplasm] -> H+ [cytosol] + Guanine [cytosol] | several | - | S4075 | -
Guanine transport via diffusion (periplasm) | Guanine [periplasm] <-> Guanine [cytosol] | several | - | - | -
H2O transport via diffusion (periplasm) | H2O [periplasm] <-> H2O [cytosol] | several | - | S0873 (can also be spontaneous) | -
h2s transport (periplasm) | Hydrogen sulfide [cytosol] -> Hydrogen sulfide [periplasm] | several | - | none (spontaneous) | -
hydrogen transport diffusion (periplasm) | H2 [periplasm] <-> H2 [cytosol] | several | - | none (spontaneous) | -
L-histidine transport via ABC system (periplasm) | H2O [cytosol] + ATP [cytosol] + L-Histidine [periplasm] -> ADP [cytosol] + H+ [cytosol] + Phosphate [cytosol] + L-Histidine [cytosol] | several | 3.6.3.21 | S2520 and S2518 and S2517 and S2519 | -